AGORA2 Staphylococcus aureus A9781: Pyruvate metabolism
Organism: Staphylococcus aureus A9781
21 reactions and 25 genes.

1. aldehyde dehydrogenase (aminoacetaldehyde, nad[c]), EC 1.2.1.3
   Aminoacetaldehyde + H2O + NAD+ <-> Glycine + 2 H+ + NADH  (cytosol)
   Genes: SAOG_RS08290 or SAOG_RS05435

2. 2-Oxogluterate synthase, EC 1.2.4.2, 1.8.1.4, 2.3.1.61
   CO2 + NADH + Succinyl-CoA -> 2-Oxoglutarate + CoA + NAD+  (cytosol)
   Genes: SAOG_RS16555 or SAOG_RS16560

3. alcohol dehydrogenase (glycerol), EC 1.1.1.1
   D-Glyceraldehyde + H+ + NADH <-> Glycerol + NAD+  (cytosol)
   Genes: SAOG_RS04850 or SAOG_RS09065

4. Dihydroxyacetone phosphotransferase, EC 2.7.1.121
   glycerone + Phosphoenolpyruvate -> Dihydroxyacetone phosphate + Pyruvate  (cytosol)
   Genes: SAOG_RS14235 or SAOG_RS14235 or SAOG_RS14240 or SAOG_RS14245

5. D-Lactate Dehydrogenase, EC 1.1.1.28
   D-lactate + NAD+ <-> H+ + NADH + Pyruvate  (cytosol)
   Genes: SAOG_RS10570 or SAOG_RS10395

6. pyruvate formate lyase, EC 2.3.1.54
   CoA + Pyruvate -> Acetyl-CoA + Formate  (cytosol)
   Genes: SAOG_RS08695 or SAOG_RS08690

7. acetaldehyde dehydrogenase (acetylating), EC 1.2.1.10
   Acetaldehyde + CoA + NAD+ <-> Acetyl-CoA + H+ + NADH  (cytosol)
   Genes: SAOG_RS09065

8. Acetyl-CoA:carbon-dioxide ligase (ADP-forming), EC 6.4.1.2
   Acetyl-CoA + Carboxybiotin-carboxyl-carrier protein -> Holocarboxylase (biotin covalent bound to Lys residue of apoC) + Malonyl-CoA  (cytosol)
   Genes: SAOG_RS09300 and SAOG_RS09305

9. phosphotransacetylase, EC 2.3.1.8
   Acetyl-CoA + phosphate <-> Acetyl phosphate + CoA  (cytosol)
   Genes: SAOG_RS04765

10. acetate kinase, EC 2.7.2.1
   Acetate + ATP <-> Acetyl phosphate + ADP  (cytosol)
   Genes: SAOG_RS09355

11. acylphosphatase (2), EC 3.6.1.7
   Acetyl phosphate + H2O -> Acetate + H+ + phosphate  (cytosol)
   Genes: SAOG_RS16600

12. pyruvate oxidase, EC 1.2.2.2
   H2O + Pyruvate + Ubiquinone-8 -> Acetate + CO2 + Ubiquinol-8  (cytosol)
   Genes: SAOG_RS10470 or SAOG_RS10470

13. pyruvate decarboxylase, EC 4.1.1.1
   H+ + Pyruvate -> Acetaldehyde + CO2  (cytosol)
   Genes: SAOG_RS08870

14. Hydroxyacylglutathione Hydrolase, EC 3.1.2.6
   H2O + (R)-S-lactoylglutathionate(1-) -> Reduced glutathione + H+ + D-lactate  (cytosol)
   Genes: SAOG_RS07000

15. D-Lactate dehydrogenase irreversible, EC 1.1.2.4, 1.1.2.5
   2 Ferricytochrome c + D-lactate -> 2 Ferrocytochrome C + 2 H+ + Pyruvate  (cytosol)
   Genes: SAOG_RS10395 or SAOG_RS10570

16. D-lactate dehydrogenase, EC 1.1.2.4
   D-lactate + Ubiquinone-8 -> Pyruvate + Ubiquinol-8  (cytosol)
   Genes: SAOG_RS10570 or SAOG_RS10395

17. Lactaldehyde Dehydrogenase, EC 1.2.1.22
   H2O + (S)-lactaldehyde + NAD+ -> 2 H+ + L-lactate + NADH  (cytosol)
   Genes: SAOG_RS08970

18. L-Lactate dehydrogenase, irreversible
   2 Ferricytochrome c + L-lactate -> 2 Ferrocytochrome C + 2 H+ + Pyruvate  (cytosol)
   Genes: SAOG_RS08620 or SAOG_RS10770

19. L-Lactate dehydrogenase (ubiquinone), EC 1.1.2.3
   L-lactate + Ubiquinone-8 -> Pyruvate + Ubiquinol-8  (cytosol)
   Genes: SAOG_RS10770 or SAOG_RS08620

20. L-Lactate dehydrogenase (menaquinone), EC 1.1.2.3
   L-lactate + Menaquinone 8 -> Menaquinol 8 + Pyruvate  (cytosol)
   Genes: SAOG_RS08620 or SAOG_RS10770

21. Malic Enzyme (NADP), EC 1.1.1.40
   L-malate + NADP+ -> CO2 + NADPH + Pyruvate  (cytosol)
   Genes: SAOG_RS09310